Pathway: Metabolic pathways - Roseibium aggregatum (part 6 of 9)
KEGG pathway ragg01100
Organism: Roseibium aggregatum (Prokaryotes > Bacteria > Alphaproteobacteria > Roseibium)
The steps and any description are KEGG's general ones. This genome's genes are matched to them by orthology.

Further reactions:
Glutarate <=> Glutaryl-CoA. Glutarate + Succinyl-CoA <=> Glutaryl-CoA + Succinate (R13035, EC 2.8.3.-). Catalysed by glutaryl-CoA transferase: QUB73_19985, QUB73_25250.
Glutaryl-CoA <=> Crotonoyl-CoA. Glutaryl-CoA + Electron-transferring flavoprotein <=> Crotonoyl-CoA + Reduced electron-transferring flavoprotein + CO2 (R02488, EC 1.3.8.6). Catalysed by glutaryl-CoA dehydrogenase: QUB73_00415.
Chorismate <=> Isochorismate (R01717, EC 5.4.4.2). Catalysed by isochorismate synthase: QUB73_29525.
D-Lysine <=> 6-Amino-2-oxohexanoate (R13034). Catalysed by D-lysine oxidase: QUB73_11785.
2-Phosphoglycolate <=> Glycolate. 2-Phosphoglycolate + H2O <=> Glycolate + Orthophosphate (R01334, EC 3.1.3.18). Catalysed by phosphoglycolate phosphatase: QUB73_11420, QUB73_13620, QUB73_13685, gph (QUB73_18365), gph (QUB73_19650).
Glycolate + Oxygen <=> Glyoxylate + Hydrogen peroxide (R00475, EC 1.1.3.15). Catalysed by glycolate dehydrogenase FAD-linked subunit: QUB73_23765; glycolate dehydrogenase FAD-binding subunit: glcE (QUB73_23760); glycolate dehydrogenase iron-sulfur subunit: glcF (QUB73_23745).
Glyoxylate + L-Glutamate <=> 2-Oxoglutarate + Glycine. Glycine + 2-Oxoglutarate <=> Glyoxylate + L-Glutamate (R00372, EC 2.6.1.44). Catalysed by alanine-glyoxylate transaminase / serine-glyoxylate transaminase / serine-pyruvate transaminase: QUB73_00430.
Glyoxylate <=> Glycine. L-Alanine + Glyoxylate <=> Pyruvate + Glycine (R00369, EC 2.6.1.44). Catalysed by alanine-glyoxylate transaminase / serine-glyoxylate transaminase / serine-pyruvate transaminase: QUB73_00430.
D-Ribulose 1-phosphate <=> Glycerone phosphate. D-Ribulose 1-phosphate <=> Glycerone phosphate + Glycolaldehyde (R12696, EC 4.1.2.17). Catalysed by L-fuculose-phosphate aldolase: QUB73_03795, QUB73_17410.
Demethylmenaquinol <=> Menaquinol. Demethylmenaquinol + S-Adenosyl-L-methionine <=> Menaquinol + S-Adenosyl-L-homocysteine (R09736, EC 2.1.1.163). Catalysed by demethylmenaquinone methyltransferase / 2-methoxy-6-polyprenyl-1,4-benzoquinol methylase: ubiE.
2-Polyprenyl-6-methoxyphenol <=> 2-Methoxy-6-all-trans-polyprenyl-1,4-benzoquinol. 2-Polyprenyl-6-methoxyphenol + Oxygen <=> 2-Methoxy-6-all-trans-polyprenyl-1,4-benzoquinol + H2O (R12658, EC 1.14.13.-). Catalysed by 2-octaprenyl-6-methoxyphenol hydroxylase: QUB73_02025, QUB73_15490.
D-Xylulose <=> D-Xylulose 5-phosphate. ATP + D-Xylulose <=> ADP + D-Xylulose 5-phosphate (R01639, EC 2.7.1.17). Catalysed by xylulokinase: xylB (QUB73_00500), QUB73_29955.
trans-Cinnamate <=> cis-3-(3-Carboxyethenyl)-3,5-cyclohexadiene-1,2-diol. trans-Cinnamate + Oxygen + NADH + H+ <=> cis-3-(3-Carboxyethenyl)-3,5-cyclohexadiene-1,2-diol + NAD+ (R06783, EC 1.14.12.19). Catalysed by 3-phenylpropionate/trans-cinnamate dioxygenase ferredoxin reductase component: QUB73_04350.
trans-3-Hydroxycinnamate <=> trans-2,3-Dihydroxycinnamate. trans-3-Hydroxycinnamate + Oxygen + NADH + H+ <=> trans-2,3-Dihydroxycinnamate + H2O + NAD+ (R06787, EC 1.14.13.127). Catalysed by 3-(3-hydroxy-phenyl)propionate hydroxylase: QUB73_19910, QUB73_20470, QUB73_22765.
(GlcA)2 (GlcNAc)1 (S)1 <=> (GlcA)1 (GlcNAc)1 (S)1. G13040 + H2O <=> G09660 + D-Glucuronate (R07818, EC 3.2.1.31). Catalysed by beta-glucuronidase: QUB73_04875.
Coproporphyrin III <=> Fe-coproporphyrin III. Fe-coproporphyrin III + 2 H+ <=> Coproporphyrin III + Fe2+ (R11329, EC 4.99.1.9). Catalysed by protoporphyrin/coproporphyrin ferrochelatase: hemH.
L-Galactose <=> L-Galactono-1,4-lactone. L-Galactose + NAD+ <=> L-Galactono-1,4-lactone + NADH + H+ (R07675, EC 1.1.1.122). Catalysed by D-threo-aldose 1-dehydrogenase: QUB73_19520, QUB73_29330.
Oxaloacetate <=> L-Aspartate. L-Aspartate + 2-Oxoglutarate <=> Oxaloacetate + L-Glutamate (R00355, EC 2.6.1.1). Catalysed by aspartate aminotransferase: QUB73_02855, QUB73_08900.
Glycine <=> 5-Aminolevulinate. Succinyl-CoA + Glycine <=> 5-Aminolevulinate + CoA + CO2 (R00830, EC 2.3.1.37). Catalysed by 5-aminolevulinate synthase: hemA (QUB73_06565), hemA (QUB73_29240).
Sirohydrochlorin <=> Siroheme. Siroheme + 2 H+ <=> Fe2+ + Sirohydrochlorin (R02864, EC 4.99.1.4). Catalysed by uroporphyrin-III C-methyltransferase / precorrin-2 dehydrogenase / sirohydrochlorin ferrochelatase: cysG.
N-Acetyl-L-citrulline <=> L-Citrulline. N-Acetyl-L-citrulline + H2O <=> Acetate + L-Citrulline (R09107, EC 3.5.1.16). Catalysed by acetylornithine deacetylase: argE, QUB73_21880.
Anthraniloyl-CoA <=> 2-Methylquinolin-4-ol. Anthraniloyl-CoA + 2 Malonyl-CoA <=> 2-Methylquinolin-4-ol + 3 CO2 + 3 CoA (R12049, EC 2.3.1.-). Catalysed by acyl carrier protein: QUB73_18025.
Indoleglycerol phosphate <=> Indole. Indoleglycerol phosphate <=> Indole + D-Glyceraldehyde 3-phosphate (R02340, EC 4.2.1.20). Catalysed by tryptophan synthase alpha chain: trpA; tryptophan synthase beta chain: trpB.
Acetate <=> Acetyl-CoA. ATP + Acetate + CoA <=> AMP + Diphosphate + Acetyl-CoA (R00235, EC 6.2.1.1). Catalysed by acetyl-CoA synthetase: acs (QUB73_01935), QUB73_03510, QUB73_04080.
5,10-Methylenetetrahydrofolate <=> 5-Methyltetrahydrofolate. 5-Methyltetrahydrofolate + NAD+ <=> 5,10-Methylenetetrahydrofolate + NADH + H+ (R07168, EC 1.5.1.54). Catalysed by methylenetetrahydrofolate reductase (NADH): metF (QUB73_11845), QUB73_18525.
L-4-Hydroxyphenylglycine + L-Arginine + L-Serine <=> Nocardicin G. 5 ATP + 3 L-4-Hydroxyphenylglycine + L-Arginine + L-Serine + H2O <=> 5 AMP + 5 Diphosphate + Nocardicin G + L-4-Hydroxyphenylglycyl-L-arginine (R10880). Catalysed by MbtH protein: QUB73_17255.
Thiamin monophosphate <=> Thiamine. Thiamin monophosphate + H2O <=> Thiamine + Orthophosphate (R02135, EC 3.1.3.1, 3.1.3.100). Catalysed by alkaline phosphatase: QUB73_06330; ribosome biogenesis GTPase / thiamine phosphate phosphatase: rsgA (QUB73_01170).
L-Tryptophan <=> Tryptamine. L-Tryptophan <=> Tryptamine + CO2 (R00685, EC 4.1.1.105, 4.1.1.28). Catalysed by aromatic-L-amino-acid/L-tryptophan decarboxylase: QUB73_07650, QUB73_26225.
2-trans,6-trans-Farnesal <=> Farnesoic acid. 2-trans,6-trans-Farnesal + NAD+ + H2O <=> Farnesoic acid + NADH + H+ (R08146, EC 1.2.1.3). Catalysed by aldehyde dehydrogenase (NAD+): QUB73_11595, QUB73_19415.
(S)-Malate <=> Glyoxylate. (S)-Malate + CoA <=> Acetyl-CoA + H2O + Glyoxylate (R00472, EC 2.3.3.9). Catalysed by malate synthase: QUB73_22465.
5-Hydroxyisourate <=> 5-Hydroxy-2-oxo-4-ureido-2,5-dihydro-1H-imidazole-5-carboxylate. 5-Hydroxyisourate + H2O <=> 5-Hydroxy-2-oxo-4-ureido-2,5-dihydro-1H-imidazole-5-carboxylate (R06601, EC 3.5.2.17). Catalysed by 5-hydroxyisourate hydrolase: uraH (QUB73_23925).
(S)-Allantoin <=> Allantoate. (S)-Allantoin + H2O <=> Allantoate (R02425, EC 3.5.2.5). Catalysed by allantoinase: puuE (QUB73_23930).
Maleic acid <=> Fumarate (R01087, EC 5.2.1.1). Catalysed by maleate isomerase: QUB73_03915.
L-Threonine <=> 2-Oxobutanoate. L-Threonine <=> 2-Oxobutanoate + Ammonia (R00996, EC 4.3.1.19). Catalysed by threonine dehydratase: QUB73_10550, eutB, QUB73_18855, QUB73_23800.
(Gal)1 (GlcNAc)2 (S)1 <=> (Gal)1 (GlcNAc)1 (S)1. G13074 + H2O <=> G01391 + N-Acetyl-D-glucosamine (R07809, EC 3.2.1.52). Catalysed by hexosaminidase: QUB73_16250.
(Gal)1 (GlcNAc)2 (S)2 <=> (Gal)1 (GlcNAc)1 (S)1. G13073 + H2O <=> G01391 + N-Acetyl-D-glucosamine 6-sulfate (R07810, EC 3.2.1.52). Catalysed by hexosaminidase: QUB73_16250.
L-Cystathionine <=> L-Cysteine. L-Cystathionine + H2O <=> L-Cysteine + Ammonia + 2-Oxobutanoate (R01001, EC 4.4.1.1). Catalysed by cystathionine gamma-lyase: QUB73_17140.
7,8-Dihydroneopterin 3'-triphosphate <=> 6-Pyruvoyltetrahydropterin. 7,8-Dihydroneopterin 3'-triphosphate <=> 6-Pyruvoyltetrahydropterin + Triphosphate (R04286, EC 4.2.3.12). Catalysed by 6-pyruvoyltetrahydropterin/6-carboxytetrahydropterin synthase: queD.
N-Acetyl-D-mannosamine 6-phosphate <=> N-Acetylneuraminate 9-phosphate. N-Acetylneuraminate 9-phosphate + Orthophosphate <=> N-Acetyl-D-mannosamine 6-phosphate + Phosphoenolpyruvate + H2O (R04435, EC 2.5.1.56). Catalysed by N-acetylneuraminate synthase: QUB73_18405.
L-Tyrosine <=> Tyramine. L-Tyrosine <=> Tyramine + CO2 (R00736, EC 4.1.1.28). Catalysed by aromatic-L-amino-acid/L-tryptophan decarboxylase: QUB73_07650, QUB73_26225.
Ammonia <=> L-Glutamine. ATP + L-Glutamate + Ammonia <=> ADP + Orthophosphate + L-Glutamine (R00253, EC 6.3.1.2). Catalysed by glutamine synthetase: QUB73_06845, glnA (QUB73_14320), QUB73_24165, QUB73_24175.
(2R)-3-Sulfolactate <=> 3-Sulfopyruvate. (2R)-3-Sulfolactate + NAD+ <=> 3-Sulfopyruvate + NADH + H+ (R07136, EC 1.1.1.37). Catalysed by malate dehydrogenase: mdh.
3-Oxopropanoate <=> Acetyl-CoA. 3-Oxopropanoate + CoA + NAD+ <=> Acetyl-CoA + CO2 + NADH + H+ (R00705, EC 1.2.1.18, 1.2.1.27). Catalysed by malonate-semialdehyde dehydrogenase (acetylating) / methylmalonate-semialdehyde dehydrogenase: QUB73_17365.
3-Oxopropanoate <=> Acetyl-CoA. 3-Oxopropanoate + CoA + NADP+ <=> Acetyl-CoA + CO2 + NADPH + H+ (R00706, EC 1.2.1.18). Catalysed by malonate-semialdehyde dehydrogenase (acetylating) / methylmalonate-semialdehyde dehydrogenase: QUB73_17365.
Trimethylamine <=> 2-(Methylthio)ethanesulfonate. Trimethylamine + Coenzyme M <=> 2-(Methylthio)ethanesulfonate + Dimethylamine (R09124, EC 2.1.1.250). Catalysed by trimethylamine---corrinoid protein Co-methyltransferase: QUB73_00085, QUB73_06170, QUB73_16910.
Acetoacetate <=> (R)-3-Hydroxybutanoate. (R)-3-Hydroxybutanoate + NAD+ <=> Acetoacetate + NADH + H+ (R01361, EC 1.1.1.30). Catalysed by 3-hydroxybutyrate dehydrogenase: QUB73_03375, QUB73_11035.
Uracil <=> (Z)-3-Ureidoacrylate peracid. Uracil + Reduced FMN + Oxygen <=> (Z)-3-Ureidoacrylate peracid + FMN (R09936, EC 1.14.99.46). Catalysed by flavin reductase: QUB73_12460.
3-Aminopropanal <=> beta-Alanine. 3-Aminopropanal + NAD+ + H2O <=> beta-Alanine + NADH + H+ (R00904, EC 1.2.1.3). Catalysed by aldehyde dehydrogenase (NAD+): QUB73_11595, QUB73_19415.
L-Aspartate <=> (2S)-2-Nitrobutanedioate. L-Aspartate + 3 NADPH + 3 H+ + 3 Oxygen <=> (2S)-2-Nitrobutanedioate + 3 NADP+ + 4 H2O (R12907, EC 1.14.13.248). Catalysed by L-aspartate N-monooxygenase (nitrosuccinate-forming): QUB73_27990.
L-Histidine <=> Hercynine. L-Histidine + 3 S-Adenosyl-L-methionine + H+ <=> Hercynine + 3 S-Adenosyl-L-homocysteine (R01169, EC 2.1.1.44). Catalysed by L-histidine Nalpha-methyltransferase: egtD (QUB73_19165).
UDP-2-acetamido-2-deoxy-alpha-D-ribo-hex-3-uluronate <=> UDP-2-acetamido-3-amino-2,3-dideoxy-alpha-D-glucuronate. UDP-2-acetamido-2-deoxy-alpha-D-ribo-hex-3-uluronate + L-Glutamate <=> UDP-2-acetamido-3-amino-2,3-dideoxy-alpha-D-glucuronate + 2-Oxoglutarate (R10141, EC 2.6.1.98). Catalysed by UDP-2-acetamido-2-deoxy-ribo-hexuluronate aminotransferase: QUB73_07230.
S,S-Dimethyl-beta-propiothetin <=> Dimethyl sulfide + Acrylic acid (R02574, EC 4.4.1.3). Catalysed by dimethylpropiothetin dethiomethylase: QUB73_09165.
1D-myo-Inositol 3-phosphate <=> myo-Inositol. 1D-myo-Inositol 3-phosphate + H2O <=> myo-Inositol + Orthophosphate (R01187, EC 3.1.3.25). Catalysed by myo-inositol-1(or 4)-monophosphatase: QUB73_04140, QUB73_05715, QUB73_18100, QUB73_23425.
Agmatine <=> Putrescine. Agmatine + H2O <=> Putrescine + Urea (R01157, EC 3.5.3.11). Catalysed by agmatinase: speB (QUB73_01285), QUB73_08230, QUB73_15405, speB (QUB73_16840).
N4-Acetylaminobutanal <=> 4-Acetamidobutanoate. N4-Acetylaminobutanal + NAD+ + H2O <=> 4-Acetamidobutanoate + NADH + H+ (R05050, EC 1.2.1.3). Catalysed by aldehyde dehydrogenase (NAD+): QUB73_11595, QUB73_19415.
5-Hydroxy-L-tryptophan <=> Serotonin. 5-Hydroxy-L-tryptophan <=> Serotonin + CO2 (R02701, EC 4.1.1.28). Catalysed by aromatic-L-amino-acid/L-tryptophan decarboxylase: QUB73_07650, QUB73_26225.
6-Phospho-D-gluconate <=> 2-Dehydro-3-deoxy-6-phospho-D-gluconate. 6-Phospho-D-gluconate <=> 2-Dehydro-3-deoxy-6-phospho-D-gluconate + H2O (R02036, EC 4.2.1.12). Catalysed by phosphogluconate dehydratase: edd (QUB73_10405).
2-Oxo-2,3-dihydrofuran-5-acetate <=> 3-Oxoadipate. 2-Oxo-2,3-dihydrofuran-5-acetate + H2O <=> 3-Oxoadipate (R02991, EC 3.1.1.24). Catalysed by 3-oxoadipate enol-lactonase: pcaD (QUB73_00755).
1-Acyl-sn-glycerol 3-phosphate <=> Phosphatidate. Phosphatidate + CoA <=> 1-Acyl-sn-glycerol 3-phosphate + Acyl-CoA (R02241, EC 2.3.1.51). Catalysed by 1-acyl-sn-glycerol-3-phosphate acyltransferase: QUB73_02160.
(S)-1-Pyrroline-5-carboxylate <=> L-Proline. L-Proline + NAD+ <=> (S)-1-Pyrroline-5-carboxylate + NADH + H+ (R01248, EC 1.5.1.2). Catalysed by pyrroline-5-carboxylate reductase: QUB73_04845, proC.
D-glycero-alpha-D-manno-Heptose 1,7-bisphosphate <=> D-glycero-alpha-D-manno-Heptose 1-phosphate. D-glycero-alpha-D-manno-Heptose 1,7-bisphosphate + H2O <=> D-glycero-alpha-D-manno-Heptose 1-phosphate + Orthophosphate (R09771, EC 3.1.3.83). Catalysed by D-glycero-D-manno-heptose 1,7-bisphosphate phosphatase: QUB73_26740.
dTDP-4-oxo-6-deoxy-D-glucose <=> dTDP-4-amino-4,6-dideoxy-D-galactose. dTDP-4-amino-4,6-dideoxy-D-galactose + 2-Oxoglutarate <=> dTDP-4-oxo-6-deoxy-D-glucose + L-Glutamate (R04438, EC 2.6.1.59). Catalysed by dTDP-4-amino-4,6-dideoxygalactose transaminase: QUB73_08740.
Prephenate <=> 3-(4-Hydroxyphenyl)pyruvate. Prephenate + NAD+ <=> 3-(4-Hydroxyphenyl)pyruvate + CO2 + NADH + H+ (R01728, EC 1.3.1.12). Catalysed by cyclohexadieny/prephenate dehydrogenase: QUB73_02400.
L-Arogenate <=> L-Tyrosine. L-Arogenate + NAD+ <=> L-Tyrosine + CO2 + NADH + H+ (R00732, EC 1.3.1.43). Catalysed by cyclohexadieny/prephenate dehydrogenase: QUB73_02400.
Siroheme <=> 12,18-Didecarboxysiroheme. Siroheme <=> 12,18-Didecarboxysiroheme + 2 CO2 (R12000, EC 4.1.1.111). Catalysed by siroheme decarboxylase: QUB73_29165, QUB73_29170, QUB73_29175.
L-Arogenate <=> L-Phenylalanine. L-Arogenate <=> L-Phenylalanine + H2O + CO2 (R00691, EC 4.2.1.51). Catalysed by prephenate dehydratase: QUB73_26210.
N-Acetyl-D-mannosamine <=> N-Acetylneuraminate. N-Acetylneuraminate + Orthophosphate <=> N-Acetyl-D-mannosamine + Phosphoenolpyruvate + H2O (R01804, EC 2.5.1.56). Catalysed by N-acetylneuraminate synthase: QUB73_18405.
UDP-glucuronate <=> UDP-D-xylose. UDP-glucuronate <=> UDP-D-xylose + CO2 (R01384, EC 4.1.1.35). Catalysed by UDP-glucuronate decarboxylase: QUB73_26670.
UDP-glucose <=> UDP-6-sulfoquinovose. UDP-glucose + Sulfite <=> UDP-6-sulfoquinovose + H2O (R05775, EC 3.13.1.1). Catalysed by UDP-sulfoquinovose synthase: QUB73_13705.
D-Glucose 1-phosphate <=> D-Glucose 6-phosphate (R08639, EC 5.4.2.2). Catalysed by phosphomannomutase / phosphoglucomutase: QUB73_24810.
D-Arginine <=> 5-Guanidino-2-oxopentanoate. D-Arginine + Acceptor + H2O <=> 5-Guanidino-2-oxopentanoate + Ammonia + Reduced acceptor (R11018, EC 1.4.99.6). Catalysed by D-arginine dehydrogenase: QUB73_01330, QUB73_22780.
Hexadecanoic acid <=> Palmitoyl-CoA. ATP + Hexadecanoic acid + CoA <=> AMP + Palmitoyl-CoA + Diphosphate (R01280, EC 6.2.1.3). Catalysed by long-chain-fatty-acid---CoA ligase: QUB73_05365, QUB73_10450, QUB73_11030.
Ubiquinone + NADH + H+ => Ubiquinol + NAD+. Ubiquinone + NADH + H+ + 4 H+ <=> Ubiquinol + NAD+ + 4 H+ (R11945, EC 7.1.1.2). Catalysed by NADH-quinone oxidoreductase subunit E: QUB73_14435; NADH-quinone oxidoreductase subunit F: nuoF (QUB73_14440); NADH-quinone oxidoreductase subunit G: nuoG (QUB73_14445); NADH-quinone oxidoreductase subunit H: nuoH (QUB73_14450); NADH-quinone oxidoreductase subunit I: nuoI (QUB73_14460); NADH-quinone oxidoreductase subunit J: QUB73_14465; NADH-quinone oxidoreductase subunit K: nuoK (QUB73_14470); NADH-quinone oxidoreductase subunit L: nuoL (QUB73_14475); NADH-quinone oxidoreductase subunit M: QUB73_14480; NADH-quinone oxidoreductase subunit N: nuoN (QUB73_14485).
D-Ribose 5-phosphate <=> 5-Phospho-alpha-D-ribose 1-diphosphate. ATP + D-Ribose 5-phosphate <=> AMP + 5-Phospho-alpha-D-ribose 1-diphosphate (R01049, EC 2.7.6.1). Catalysed by ribose-phosphate pyrophosphokinase: QUB73_08355.
Thiosulfate <=> Sulfate. Thiosulfate + 5 H2O + 8 Ferricytochrome c <=> 2 Sulfate + 8 Ferrocytochrome c + 10 H+ (R10151). Catalysed by L-cysteine S-thiosulfotransferase: soxA (QUB73_07485); L-cysteine S-thiosulfotransferase: soxX (QUB73_07500); S-sulfosulfanyl-L-cysteine sulfohydrolase: soxB (QUB73_07480); sulfane dehydrogenase subunit SoxC: soxC (QUB73_07475); sulfur-oxidizing protein SoxY: soxY (QUB73_07495); sulfur-oxidizing protein SoxZ: soxZ (QUB73_07490); S-disulfanyl-L-cysteine oxidoreductase SoxD: QUB73_07470.
2-Oxoadipate <=> Glutaryl-CoA. 2-Oxoadipate + CoA + NAD+ <=> Glutaryl-CoA + CO2 + NADH + H+ (R01933, EC 1.2.1.-). Catalysed by dihydrolipoyl dehydrogenase: lpdA; 2-oxoglutarate dehydrogenase E2 component (dihydrolipoamide succinyltransferase): odhB.
3-Dehydroshikimate <=> 3,4-Dihydroxybenzoate. 3-Dehydroshikimate <=> 3,4-Dihydroxybenzoate + H2O (R01627, EC 4.2.1.118). Catalysed by 3-dehydroshikimate dehydratase: QUB73_09120.
Malonyl-[acyl-carrier protein] + Hexadecanoyl-[acp] <=> 3-Oxostearoyl-[acp]. Hexadecanoyl-[acp] + Malonyl-[acyl-carrier protein] <=> 3-Oxostearoyl-[acp] + Acyl-carrier protein + CO2 (R07762, EC 2.3.1.179, 2.3.1.41). Catalysed by 3-oxoacyl-[acyl-carrier-protein] synthase I: fabB; 3-oxoacyl-[acyl-carrier-protein] synthase II: fabF.
3-Oxostearoyl-[acp] <=> (3R)-3-Hydroxyoctadecanoyl-[acyl-carrier protein]. 3-Oxostearoyl-[acp] + NADPH + H+ <=> (3R)-3-Hydroxyoctadecanoyl-[acyl-carrier protein] + NADP+ (R07763, EC 1.1.1.100). Catalysed by 3-oxoacyl-[acyl-carrier protein] reductase: QUB73_10535, fabG, QUB73_19410, QUB73_19765, QUB73_28400.
(3R)-3-Hydroxyoctadecanoyl-[acyl-carrier protein] <=> (2E)-Octadecenoyl-[acp]. (3R)-3-Hydroxyoctadecanoyl-[acyl-carrier protein] <=> (2E)-Octadecenoyl-[acp] + H2O (R07764, EC 2.3.1.-, 4.2.1.-). Catalysed by 3-hydroxyacyl-[acyl-carrier-protein] dehydratase: fabZ.
(2E)-Octadecenoyl-[acp] <=> Octadecanoyl-[acyl-carrier protein]. (2E)-Octadecenoyl-[acp] + NADH + H+ <=> Octadecanoyl-[acyl-carrier protein] + NAD+ (R07765, EC 1.3.1.9). Catalysed by enoyl-[acyl-carrier protein] reductase I: fabI, QUB73_24220.
Retinol <=> Retinal. Retinol + NAD+ <=> Retinal + NADH + H+ (R02124, EC 1.1.1.1). Catalysed by alcohol dehydrogenase: QUB73_08445; S-(hydroxymethyl)glutathione dehydrogenase / alcohol dehydrogenase: QUB73_16725.
CoA <=> Acyl-carrier protein. CoA + Apo-[acyl-carrier protein] <=> Adenosine 3',5'-bisphosphate + Acyl-carrier protein (R01625, EC 2.7.8.7, 2.7.8.-). Catalysed by holo-[acyl-carrier protein] synthase: acpS (QUB73_18910); 4'-phosphopantetheinyl transferase: QUB73_17245.
Pantetheine 4'-phosphate <=> Dephospho-CoA. Dephospho-CoA + H2O <=> Pantetheine 4'-phosphate + AMP (R03036, EC 3.6.1.9). Catalysed by nucleoside triphosphate diphosphatase: mazG (QUB73_15225).
Acetyl-CoA <=> Malonyl-CoA. Malonyl-CoA <=> Acetyl-CoA + CO2 (R00233, EC 4.1.1.9). Catalysed by malonyl-CoA decarboxylase: QUB73_10310, QUB73_22895.
Acetoacetyl-CoA <=> (S)-3-Hydroxybutanoyl-CoA. (S)-3-Hydroxybutanoyl-CoA + NADP+ <=> Acetoacetyl-CoA + NADPH + H+ (R01976, EC 1.1.1.157). Catalysed by 3-hydroxybutyryl-CoA dehydrogenase: QUB73_02080.
(S)-3-Hydroxybutanoyl-CoA <=> (R)-3-Hydroxybutanoyl-CoA (R03276, EC 5.1.2.3). Catalysed by 3-hydroxyacyl-CoA dehydrogenase / enoyl-CoA hydratase / 3-hydroxybutyryl-CoA epimerase: QUB73_22145.
(R)-3-Hydroxybutanoyl-CoA <=> Poly-beta-hydroxybutyrate. n (R)-3-Hydroxybutanoyl-CoA <=> Poly-beta-hydroxybutyrate + n CoA (R04254, EC 2.3.1.304). Catalysed by poly[(R)-3-hydroxyalkanoate] polymerase subunit PhaC: phaC (QUB73_16820).
Poly-beta-hydroxybutyrate <=> (R)-3-((R)-3-Hydroxybutanoyloxy)butanoate. Poly-beta-hydroxybutyrate + H2O <=> Poly[(R)-3-hydroxybutanoate]x + (R)-3-((R)-3-Hydroxybutanoyloxy)butanoate (R05118, EC 3.1.1.75). Catalysed by poly(3-hydroxybutyrate) depolymerase: phaZ (QUB73_01485).
3-Oxopropanoate <=> beta-Alanine. L-Alanine + 3-Oxopropanoate <=> Pyruvate + beta-Alanine (R00907, EC 2.6.1.18). Catalysed by beta-alanine--pyruvate transaminase: QUB73_00935, QUB73_15260, QUB73_19475.
Propanoyl-CoA <=> Propanoyl phosphate. Propanoyl-CoA + Orthophosphate <=> Propanoyl phosphate + CoA (R00921, EC 2.3.1.8). Catalysed by phosphate acetyltransferase: QUB73_24780.
Methylmalonate <=> (R)-Methylmalonyl-CoA. Methylmalonate + CoA + ATP <=> (R)-Methylmalonyl-CoA + AMP + Diphosphate (R03383, EC 6.2.1.-). Catalysed by malonyl-CoA/methylmalonyl-CoA synthetase: QUB73_20575, QUB73_22890.
2,5-Dichloro-4-oxohex-2-enedioate <=> 2,5-Dichloro-carboxymethylenebut-2-en-4-olide. 2,5-Dichloro-carboxymethylenebut-2-en-4-olide + H2O <=> 2,5-Dichloro-4-oxohex-2-enedioate (R06835, EC 3.1.1.45). Catalysed by carboxymethylenebutenolidase: yghX (QUB73_22595).
Glyoxylate + L-Aspartate <=> Oxaloacetate + Glycine. Glycine + Oxaloacetate <=> Glyoxylate + L-Aspartate (R00373, EC 2.6.1.35). Catalysed by glycine---oxaloacetate transaminase: QUB73_23965.
L-Glutamate <=> L-Glutamine. L-Glutamine + H2O <=> L-Glutamate + Ammonia (R00256, EC 3.5.1.2, 6.3.5.5). Catalysed by glutaminase: QUB73_26085; carbamoyl-phosphate synthase large subunit: carB, QUB73_29920; carbamoyl-phosphate synthase small subunit: carA; phosphoribosylformylglycinamidine synthase subunit PurQ / glutaminase: purQ.
L-Glutamate <=> D-Glutamate (R00260, EC 5.1.1.3). Catalysed by glutamate racemase: murI (QUB73_11460).
2-Oxoglutarate <=> L-Glutamate. 2 L-Glutamate + NADP+ <=> L-Glutamine + 2-Oxoglutarate + NADPH + H+ (R00114, EC 1.4.1.13). Catalysed by glutamate synthase (NADPH) large chain: gltB; glutamate synthase (NADPH) small chain: QUB73_05445.
L-Glutamate <=> (S)-1-Pyrroline-5-carboxylate. (S)-1-Pyrroline-5-carboxylate + NAD+ + 2 H2O <=> L-Glutamate + NADH + H+ (R00707, EC 1.2.1.88). Catalysed by RHH-type transcriptional regulator, proline utilization regulon repressor / proline dehydrogenase / delta 1-pyrroline-5-carboxylate dehydrogenase: putA.
2-Oxoglutarate <=> L-Glutamate. L-Glutamate + NAD+ + H2O <=> 2-Oxoglutarate + Ammonia + NADH + H+ (R00243, EC 1.4.1.2). Catalysed by glutamate dehydrogenase: QUB73_02285.
(4R)-4-Hydroxy-2-oxoglutarate <=> L-erythro-4-Hydroxyglutamate. L-erythro-4-Hydroxyglutamate + 2-Oxoglutarate <=> (4R)-4-Hydroxy-2-oxoglutarate + L-Glutamate (R05052, EC 2.6.1.1). Catalysed by aspartate aminotransferase: QUB73_02855, QUB73_08900.
L-erythro-4-Hydroxyglutamate <=> L-1-Pyrroline-3-hydroxy-5-carboxylate. L-1-Pyrroline-3-hydroxy-5-carboxylate + NAD+ + 2 H2O <=> L-erythro-4-Hydroxyglutamate + NADH + H+ (R04444, EC 1.2.1.88). Catalysed by RHH-type transcriptional regulator, proline utilization regulon repressor / proline dehydrogenase / delta 1-pyrroline-5-carboxylate dehydrogenase: putA.
L-erythro-4-Hydroxyglutamate <=> L-1-Pyrroline-3-hydroxy-5-carboxylate. L-1-Pyrroline-3-hydroxy-5-carboxylate + NADP+ + 2 H2O <=> L-erythro-4-Hydroxyglutamate + NADPH + H+ (R04445, EC 1.2.1.88). Catalysed by RHH-type transcriptional regulator, proline utilization regulon repressor / proline dehydrogenase / delta 1-pyrroline-5-carboxylate dehydrogenase: putA.
L-erythro-4-Hydroxyglutamate <=> L-4-Hydroxyglutamate semialdehyde. L-erythro-4-Hydroxyglutamate + NADH + H+ <=> L-4-Hydroxyglutamate semialdehyde + NAD+ + H2O (R05051, EC 1.2.1.88). Catalysed by RHH-type transcriptional regulator, proline utilization regulon repressor / proline dehydrogenase / delta 1-pyrroline-5-carboxylate dehydrogenase: putA.
(4R)-4-Hydroxy-2-oxoglutarate <=> L-erythro-4-Hydroxyglutamate. D-Aspartate + (4R)-4-Hydroxy-2-oxoglutarate <=> Oxaloacetate + L-erythro-4-Hydroxyglutamate (R05053, EC 2.6.1.21). Catalysed by D-alanine transaminase: QUB73_15210.
Glyoxylate <=> Glycolate. Glycolate + Acceptor <=> Glyoxylate + Reduced acceptor (R00476, EC 1.1.99.14). Catalysed by glycolate dehydrogenase FAD-linked subunit: QUB73_23765; glycolate dehydrogenase FAD-binding subunit: glcE; glycolate dehydrogenase iron-sulfur subunit: glcF.
L-Serine + Glyoxylate <=> Glycine + Hydroxypyruvate. L-Serine + Pyruvate <=> Hydroxypyruvate + L-Alanine (R00585, EC 2.6.1.51). Catalysed by alanine-glyoxylate transaminase / serine-glyoxylate transaminase / serine-pyruvate transaminase: QUB73_00430.
Glycolaldehyde <=> Glycolate. Glycolaldehyde + NAD+ + H2O <=> Glycolate + NADH + H+ (R01333, EC 1.2.1.21). Catalysed by lactaldehyde dehydrogenase / glycolaldehyde dehydrogenase: QUB73_28205.
Pyridoxine <=> Pyridoxine phosphate. ATP + Pyridoxine <=> ADP + Pyridoxine phosphate (R01909, EC 2.7.1.35). Catalysed by pyridoxine kinase: pdxY (QUB73_03355).
Glycine <=> L-2-Amino-3-oxobutanoic acid. Acetyl-CoA + Glycine <=> CoA + L-2-Amino-3-oxobutanoic acid (R00371, EC 2.3.1.29). Catalysed by glycine C-acetyltransferase: QUB73_18465.
Glycine <=> L-Threonine. L-Threonine <=> Glycine + Acetaldehyde (R00751, EC 4.1.2.48). Catalysed by threonine aldolase: QUB73_05475.
L-Threonine <=> L-2-Amino-3-oxobutanoic acid. L-Threonine + NAD+ <=> L-2-Amino-3-oxobutanoic acid + NADH + H+ (R01465, EC 1.1.1.103). Catalysed by threonine 3-dehydrogenase: tdh (QUB73_18460).
Ammonia <=> Hydroxylamine. Ammonia + NAD+ + H2O <=> Hydroxylamine + NADH + H+ (R00143, EC 1.7.99.1). Catalysed by nitrite reductase (NO-forming) / hydroxylamine reductase: QUB73_29195.
alpha-Aminopropiononitrile <=> Alanine. alpha-Aminopropiononitrile + 2 H2O <=> Alanine + Ammonia (R03542, EC 3.5.5.1). Catalysed by nitrilase: QUB73_08485.
gamma-Amino-gamma-cyanobutanoate <=> Glutamate. gamma-Amino-gamma-cyanobutanoate + 2 H2O <=> Glutamate + Ammonia (R01887, EC 3.5.5.1). Catalysed by nitrilase: QUB73_08485.
Pyruvate <=> (S)-Lactate. (S)-Lactate + 2 Ferricytochrome c <=> Pyruvate + 2 Ferrocytochrome c + 2 H+ (R00196, EC 1.1.2.3). Catalysed by L-lactate dehydrogenase (cytochrome): QUB73_23790.
Acetate <=> Acetyl adenylate. ATP + Acetate <=> Diphosphate + Acetyl adenylate (R00316, EC 6.2.1.1). Catalysed by acetyl-CoA synthetase: acs, QUB73_03510, QUB73_04080.
Acetyl adenylate <=> Acetyl-CoA. Acetyl adenylate + CoA <=> AMP + Acetyl-CoA (R00236, EC 6.2.1.1). Catalysed by acetyl-CoA synthetase: acs, QUB73_03510, QUB73_04080.
Acetaldehyde <=> Acetate. Acetaldehyde + NAD+ + H2O <=> Acetate + NADH + H+ (R00710, EC 1.2.1.3). Catalysed by aldehyde dehydrogenase (NAD+): QUB73_11595, QUB73_19415.
Acetaldehyde <=> Acetate. Acetaldehyde + NADP+ + H2O <=> Acetate + NADPH + H+ (R00711, EC 1.2.1.-). Catalysed by aldehyde dehydrogenase: QUB73_23175.
Acetaldehyde <=> Phosphonoacetaldehyde. Phosphonoacetaldehyde + H2O <=> Acetaldehyde + Orthophosphate (R00747, EC 3.11.1.1). Catalysed by phosphonoacetaldehyde hydrolase: QUB73_12880.
Methylphosphonate <=> alpha-D-Ribose 1-methylphosphonate 5-triphosphate. ATP + Methylphosphonate <=> alpha-D-Ribose 1-methylphosphonate 5-triphosphate + Adenine (R10185, EC 2.7.8.37). Catalysed by alpha-D-ribose 1-methylphosphonate 5-triphosphate synthase subunit PhnL: phnL (QUB73_02720); alpha-D-ribose 1-methylphosphonate 5-triphosphate synthase subunit PhnI: QUB73_02740; alpha-D-ribose 1-methylphosphonate 5-triphosphate synthase subunit PhnH: phnH (QUB73_02745); alpha-D-ribose 1-methylphosphonate 5-triphosphate synthase subunit PhnG: phnG (QUB73_02750).
alpha-D-Ribose 1-methylphosphonate 5-triphosphate <=> alpha-D-Ribose 1-methylphosphonate 5-phosphate. alpha-D-Ribose 1-methylphosphonate 5-triphosphate + H2O <=> alpha-D-Ribose 1-methylphosphonate 5-phosphate + Diphosphate (R10186, EC 3.6.1.63). Catalysed by alpha-D-ribose 1-methylphosphonate 5-triphosphate diphosphatase: QUB73_02710, QUB73_12560.
alpha-D-Ribose 1-methylphosphonate 5-phosphate <=> alpha-D-Ribose 1,2-cyclic phosphate 5-phosphate. alpha-D-Ribose 1-methylphosphonate 5-phosphate + S-Adenosyl-L-methionine + Reduced acceptor <=> alpha-D-Ribose 1,2-cyclic phosphate 5-phosphate + Methane + L-Methionine + 5'-Deoxyadenosine + Acceptor (R10204, EC 4.7.1.1). Catalysed by alpha-D-ribose 1-methylphosphonate 5-phosphate C-P lyase: QUB73_02730.
alpha-D-Ribose 1,2-cyclic phosphate 5-phosphate <=> D-Ribose 1,5-bisphosphate. alpha-D-Ribose 1,2-cyclic phosphate 5-phosphate + H2O <=> D-Ribose 1,5-bisphosphate (R10205, EC 3.1.4.55). Catalysed by phosphoribosyl 1,2-cyclic phosphate phosphodiesterase: QUB73_15310.
D-Ribose 1,5-bisphosphate <=> 5-Phospho-alpha-D-ribose 1-diphosphate. D-Ribose 1,5-bisphosphate + ATP <=> 5-Phospho-alpha-D-ribose 1-diphosphate + ADP (R06836, EC 2.7.4.23). Catalysed by ribose 1,5-bisphosphokinase: phnN (QUB73_02705).
(S)-Lactate <=> Lactoyl-CoA. Lactoyl-CoA + Propanoate <=> (S)-Lactate + Propanoyl-CoA (R01449, EC 2.8.3.1). Catalysed by propionate CoA-transferase: QUB73_04180.
Methylglyoxal <=> Pyruvate. Methylglyoxal + NAD+ + H2O <=> Pyruvate + NADH + H+ (R00203, EC 1.2.1.22). Catalysed by lactaldehyde dehydrogenase / glycolaldehyde dehydrogenase: QUB73_28205.
Pyruvate <=> (R)-Lactate. (R)-Lactate + 2 Ferricytochrome c <=> Pyruvate + 2 Ferrocytochrome c + 2 H+ (R00197, EC 1.1.2.4). Catalysed by D-lactate dehydrogenase (cytochrome): QUB73_09890.
Acetyl phosphate <=> Acetate. Acetyl phosphate + H2O <=> Acetate + Orthophosphate (R00317, EC 3.6.1.7). Catalysed by acylphosphatase: QUB73_13700.
Pyruvate <=> Acetyl-CoA. Pyruvate + CoA + NAD+ <=> Acetyl-CoA + CO2 + NADH + H+ (R00209, EC 1.2.1.104). Catalysed by pyruvate dehydrogenase E1 component subunit alpha: pdhA (QUB73_15110); pyruvate dehydrogenase E1 component subunit beta: QUB73_15115; pyruvate dehydrogenase E1 component: QUB73_19530; dihydrolipoyl dehydrogenase: lpdA; pyruvate dehydrogenase E2 component (dihydrolipoyllysine-residue acetyltransferase): QUB73_15120, QUB73_21760, QUB73_28575.
Pyruvate <=> L-Cysteine. L-Cysteine + H2O <=> Hydrogen sulfide + Pyruvate + Ammonia (R00782, EC 4.4.1.1, 4.4.1.13). Catalysed by cystathionine gamma-lyase: QUB73_17140; cysteine-S-conjugate beta-lyase: metC.
L-Cystine <=> Thiocysteine. L-Cystine + H2O <=> Pyruvate + Ammonia + Thiocysteine (R02408, EC 4.4.1.1, 4.4.1.13). Catalysed by cystathionine gamma-lyase: QUB73_17140; cysteine-S-conjugate beta-lyase: metC.
L-Cysteate <=> 3-Sulfopyruvate. L-Cysteate + 2-Oxoglutarate <=> 3-Sulfopyruvate + L-Glutamate (R02433, EC 2.6.1.1). Catalysed by aspartate aminotransferase: QUB73_02855, QUB73_08900.
Pyruvate <=> D-Alanine. D-Alanine + 2-Oxoglutarate <=> Pyruvate + D-Glutamate (R01148, EC 2.6.1.21). Catalysed by D-alanine transaminase: QUB73_15210.
D-Alanine <=> D-Alanyl-D-alanine. ATP + 2 D-Alanine <=> ADP + Orthophosphate + D-Alanyl-D-alanine (R01150, EC 6.3.2.4). Catalysed by D-alanine-D-alanine ligase: QUB73_09795, QUB73_15280.
